One subsystem of AGORA2 Eisenbergiella nov ERR2221109, a genome-scale metabolic model of Eisenbergiella nov ERR2221109, version 2.01: 7 reactions and 6 genes.

reaction | equation | compartment | EC | gene rule | PMID
Erythrose 4-phosphate dehydrogenase | D-Erythrose 4-phosphate + H2O + NAD+ ⇌ 4-Phospho-D-erythronate + 2 H+ + NADH | cytosol | 1.2.1.72 | ERR2221109.contigs.RAST.CDS.6660 | -
Pyridoxine biosynthesis glutamine amidotransferase | Glyceraldehyde 3-phosphate + L-glutamine + D-ribulose 5-phosphate(2-) → L-glutamate + 3 H2O + H+ + phosphate + Pyridoxal 5-phosphate | cytosol | 2.4.2.- | ERR2221109.contigs.RAST.CDS.5978 or ERR2221109.contigs.RAST.CDS.5977 | -
O-Phospho-4-hydroxy-L-threonine:2-oxoglutarate aminotransferase | L-glutamate + 2-Oxo-3-hydroxy-4-phosphobutanoate ⇌ 2-Oxoglutarate + O-Phospho-4-hydroxy-L-threonine | cytosol | 2.6.1.52 | ERR2221109.contigs.RAST.CDS.6550 | -
4-Hydroxy-L-threonine synthase | H2O + O-Phospho-4-hydroxy-L-threonine → 4-Hydroxy-L-threonine + phosphate | cytosol | 4.2.3.1 | ERR2221109.contigs.RAST.CDS.6475 | -
Pyridoxamine Kinase | ATP + Pyridoxamine → ADP + H+ + Pyridoxamine 5-phosphate | cytosol | 2.7.1.35 | ERR2221109.contigs.RAST.CDS.5980 | -
Pyridoxal Kinase | ATP + Pyridoxal → ADP + H+ + Pyridoxal 5-phosphate | cytosol | 2.7.1.35 | ERR2221109.contigs.RAST.CDS.5980 | -
Pyridoxine Kinase | ATP + Pyridoxine → ADP + H+ + Pyridoxine 5-phosphate | cytosol | 2.7.1.35 | ERR2221109.contigs.RAST.CDS.5980 | -

Subsystem: Vitamin B6 metabolism